iCN718 strain model 470.1375: GLN transport
Organism: Acinetobacter baumannii strain 470.1375
3 reactions.

reaction | equation | compartment | EC | gene rule | PMID
L-glutamine transport via diffusion | L-Glutamine [extracellular space] -> L-Glutamine [cytosol] | several | - | - | -
L-glutamine transport via ABC system | ATP C10H12N5O13P3 [cytosol] + L-Glutamine [extracellular space] + H2O [cytosol] -> ADP C10H12N5O10P2 [cytosol] + L-Glutamine [cytosol] + H+ [cytosol] + Phosphate [cytosol] | several | 3.6.3.21 | - | -
L glutamine reversible transport via proton symport | L-Glutamine [extracellular space] + H+ [extracellular space] -> L-Glutamine [cytosol] + H+ [cytosol] | several | - | - | -